Path2Models BMID000000142677: Ubiquinone and other terpenoid-quinone biosynthesis
Organism: Methanoculleus bourgensis (strain ATCC 43281 / DSM 3045 / OCM 15 / MS2)
7 reactions and 7 genes.
The model assigns no subsystems; reactions are grouped by the KEGG pathway of their KEGG reaction, so a group may be only a fragment of its pathway. Arrows are two-way because the pipeline did not curate directions.

reaction | equation | compartment | EC | gene rule | PMID
MNXR18370_i: 2-polyprenylphenol,NADPH:oxygen oxidoreductase (6-hydroxylating) | H2O + NADP(+) + 2-Polyprenyl-6-hydroxyphenol <=> H(+) + dioxygen + 2-Polyprenylphenol + NADPH | intracellular | - | BN140_RS02695 | -
MNXR59754_i: 4-hydroxy-3-polyprenylbenzoate carboxy-lyase | H(+) + 4-Hydroxy-3-polyprenylbenzoate <=> CO(2) + 2-Polyprenylphenol | intracellular | 4.1.1.- | BN140_RS06715 | -
MNXR3978_i: 3-octaprenyl-4-hydroxybenzoate carboxy-lyase | H(+) + 4-hydroxy-3-octaprenylbenzoate <=> CO(2) + 2-octaprenylphenol | intracellular | 4.1.1.- | BN140_RS06715 | -
MNXR15867_i: R04987 | 3-(all-trans-octaprenyl)benzene-1,2-diol + H2O + NADP(+) <=> H(+) + 2-octaprenylphenol + dioxygen + NADPH | intracellular | 1.14.13.- | BN140_RS02695 | -
MNXR32524_i: L-tyrosine:2-oxoglutarate aminotransferase | 2-oxoglutarate + L-tyrosine zwitterion <=> 3-(4-hydroxyphenyl)pyruvate + L-glutamate | intracellular | 2.6.1.1, 2.6.1.5, 2.6.1.57, 2.6.1.9 | BN140_RS05850 or BN140_RS07450 or hisC | -
MNXR59756_i: Polyisopentenylpyrolinate:4-hydroxybenzoate nonaprenyltransferase | H(+) + diphosphate(3-) + 4-Hydroxy-3-polyprenylbenzoate <=> 4-hydroxybenzoate + all-trans-Polyprenyl diphosphate | intracellular | 2.5.1.-, 2.5.1.39 | BN140_RS03765 or BN140_RS12545 | -
MNXR55621_i: all-trans-octaprenyl-diphosphate:4-hydroxybenzoate 3-octaprenyltransferase | 4-hydroxybenzoate + all-trans-Octaprenyl diphosphate <=> diphosphate(3-) + 4-hydroxy-3-octaprenylbenzoate | intracellular | 2.5.1.-, 2.5.1.39 | BN140_RS03765 or BN140_RS12545 | -

Genes: BN140_RS02695, BN140_RS06715, BN140_RS03765, BN140_RS12545, BN140_RS05850, BN140_RS07450, hisC